Nitrogen metabolism in Streptomyces coelicolor A3(2)
Subsystem of iKS1317 (SysBioChalmers/Sco-GEM), a genome-scale metabolic model of Streptomyces coelicolor A3(2). It holds 8 reactions and 8 genes.
The model file names no subsystems; reactions are grouped by the subsystem or pathway that their identifiers have in BiGG, VMH, KEGG or MetaCyc, so a group may be only a fragment of its pathway.

1. agmatine deiminase, EC 3.5.3.12
   Agmatine + H2O -> N-Carbamoylputrescine + Ammonium  (cytoplasm)
   Genes: SC1C2.08

2. allantoinase, EC 3.5.2.5
   Allantoin + H2O -> Allantoate + H+  (cytoplasm)
   Genes: SCAH10.12

3. allantoate amidohydrolase
   Allantoate + H2O + 2 H+ -> CO2 + Ammonium + (S)-Ureidoglycine  (cytoplasm)
   Genes: SCE25.13c

4. nitric oxide dioxygenase, EC 1.14.12.17
   Nicotinamide adenine dinucleotide - reduced + 2 Nitric oxide + 2 O2 -> H+ + Nicotinamide adenine dinucleotide + 2 Nitrate  (cytoplasm)
   Genes: hmpA1 or hmpA2

5. nitric oxide dioxygenase, EC 1.14.12.17
   Nicotinamide adenine dinucleotide phosphate - reduced + 2 Nitric oxide + 2 O2 -> H+ + Nicotinamide adenine dinucleotide phosphate + 2 Nitrate  (cytoplasm)
   Genes: hmpA1 or hmpA2

6. nitrite/sulphite reductase, EC 1.7.7.1
   6 Oxidized ferredoxin + 2 H2O + Ammonium -> 6 Reduced ferredoxin + 8 H+ + Nitrite  (cytoplasm)
   Genes: SCBAC1A6.26c

7. nitrite/sulphite reductase, EC 1.7.1.4
   5 H+ + 3 Nicotinamide adenine dinucleotide phosphate - reduced + Nitrite -> 2 H2O + 3 Nicotinamide adenine dinucleotide phosphate + Ammonium  (cytoplasm)
   Genes: SCO2487 and SCO2488

8. Ureidoglycolate hydrolase, EC 3.5.3.19
   H2O + 2 H+ + (-)-Ureidoglycolate -> CO2 + Glyoxylate + 2 Ammonium  (cytoplasm)